One subsystem of 1437008.3 (emmamglass/Bacterial_Pathogens_GENRE_Database), a genome-scale metabolic model of Streptococcus pyogenes STAB1102: 5 reactions and 10 genes.
The model file names no subsystems; reactions are grouped by the subsystem or pathway that their identifiers have in BiGG, VMH, KEGG or MetaCyc, so a group may be only a fragment of its pathway.
Gene identifiers with a prefix, such as soz:Spy49_1269, appear to be sequence matches in KEGG and can belong to other species.

- Acetate + Acetoacetyl-CoA <=> Acetyl-CoA + Acetoacetate in the cytosol. Acetoacetyl-CoA:acetate CoA-transferase (EC 2.8.3.-, 2.8.3.8), encoded by soz:Spy49_1269 or spy:SPy_0142 or spg:SpyM3_0109 or spj:MGAS2096_Spy1367.
- Propionate + ATP <=> ADP + Propionyl phosphate in the cytosol. ATP:propanoate phosphotransferase (EC 2.7.2.1, 2.7.2.15), encoded by spj:MGAS2096_Spy0097 or achr:C2U31_11105.
- Propionyl-CoA + Phosphate <=> Propionyl phosphate + CoA in the cytosol. PTAALT-RXN (EC 2.3.1.-, 2.3.1.222, 2.3.1.8), encoded by sps:SPs0988.
- 2-Hydroxybutyrate + NAD <=> NADH + H+ + 2-Oxobutyrate in the cytosol. 2-Hydroxybutyrate:NAD+ oxidoreductase (EC 1.1.1.27), encoded by spy:SPy_1151.
- 2-Oxobutyrate + CoA <=> Formate + Propionyl-CoA in the cytosol. 2-Oxobutanoate formate lyase (EC 2.3.1.-, 2.3.1.54), encoded by spyh:L897_08685 or spy:SPy_1849.

Subsystem: Propanoate metabolism